Pyruvate Alanine Serine Interconversions in an organism or community that the file does not name
Subsystem of TBepimetabat4163Balanced (celawson87/reverseEcology), a genome-scale metabolic model of an organism or community that the file does not name. It holds 3 reactions and 2 genes.

1. L-Alanine:3-oxopropanoate aminotransferase, EC 2.6.1.18
   L-Alanine + 3-Oxopropanoate <=> Pyruvate + beta-Alanine  (cytoplasm)
   Genes: kb|g.236066.CDS.968

2. L-Alanine:NAD+ oxidoreductase (deaminating), EC 1.4.1.1
   NAD + H2O + L-Alanine <=> H+ + NADH + Pyruvate + NH3  (cytoplasm)
   Genes: kb|g.236066.CDS.1026

3. L-Alanine:3-oxopropanoate aminotransferase, EC 2.6.1.18
   L-Alanine + 3-Oxo-2-methylpropanoate <=> Pyruvate + L-3-Amino-isobutyrate  (cytoplasm)
   Genes: kb|g.236066.CDS.968